Bacteroides ovatus SD CC 2a (cgj-tang/MAMBO_MCMC_run): Lipopolysaccharide Biosynthesis / Recycling
Organism: Bacteroides xylanisolvens SD CC 2a
9 reactions and 10 genes.
The model file names no subsystems; reactions are grouped by the subsystem or pathway that their identifiers have in BiGG, VMH, KEGG or MetaCyc, so a group may be only a fragment of its pathway.

1. Endotoxin Synthesis (lauroyl transferase), EC 2.3.1.-
   Dodecanoyl-ACP (n-C12:0ACP) + KDO(2)-lipid IV(A) -> acyl carrier protein + KDO(2)-lipid IV(A) with laurate  (cytosol)
   Genes: 0000000.0.peg.3906

2. UDP-N-acetylglucosamine acyltransferase, EC 2.3.1.129
   (R)-3-Hydroxytetradecanoyl-[acyl-carrier protein] + UDP-N-acetyl-alpha-D-glucosamine(2-) <-> acyl carrier protein + UDP-3-O-(3-hydroxytetradecanoyl)-N-acetylglucosamine  (cytosol)
   Genes: 0000000.0.peg.1480 or 0000000.0.peg.3307

3. 3-deoxy-manno-octulosonate-8-phosphatase, EC 3.1.3.45
   H2O + 3-Deoxy-D-manno-octulosonate 8-phosphate -> 3-Deoxy-D-manno-2-octulosonate + phosphate  (cytosol)
   Genes: 0000000.0.peg.1840

4. 3-deoxy-manno-octulosonate cytidylyltransferase, EC 2.7.7.38
   CTP + 3-Deoxy-D-manno-2-octulosonate -> CMP-3-deoxy-D-manno-octulosonate + Diphosphate  (cytosol)
   Genes: 0000000.0.peg.2541

5. 3-deoxy-D-manno-octulosonic acid transferase, EC 2.4.99.12
   CMP-3-deoxy-D-manno-octulosonate + 2,3,23-Tetrakis(beta-hydroxymyristoyl)-D-glucosaminyl-1,6-beta-D-glucosamine 1,4-bisphosphate -> CMP + H+ + KDO-lipid IV(A)  (cytosol)
   Genes: 0000000.0.peg.953

6. UDP-3-O-(3-hydroxymyristoyl)glucosamine acyltransferase, EC 2.3.1.191
   (R)-3-Hydroxytetradecanoyl-[acyl-carrier protein] + UDP-3-O-(3-hydroxytetradecanoyl)-D-glucosamine -> acyl carrier protein + H+ + UDP-2,3-bis(3-hydroxytetradecanoyl)glucosamine  (cytosol)
   Genes: 0000000.0.peg.3305

7. Lipid A disaccaride synthase, EC 2.4.1.182
   2,3-Bis(3-hydroxytetradecanoyl)-beta-D-glucosaminyl 1-phosphate + UDP-2,3-bis(3-hydroxytetradecanoyl)glucosamine -> H+ + Lipid A Disaccharide + UDP  (cytosol)
   Genes: 0000000.0.peg.2764

8. Tetraacyldisaccharide 4kinase, EC 2.7.1.130
   ATP + Lipid A Disaccharide -> ADP + H+ + 2,3,23-Tetrakis(beta-hydroxymyristoyl)-D-glucosaminyl-1,6-beta-D-glucosamine 1,4-bisphosphate  (cytosol)
   Genes: 0000000.0.peg.4342

9. UDP-sugar hydrolase, EC 3.6.1.45
   H2O + UDP-2,3-bis(3-hydroxytetradecanoyl)glucosamine -> 2 H+ + 2,3-Bis(3-hydroxytetradecanoyl)-beta-D-glucosaminyl 1-phosphate + UMP  (cytosol)
   Genes: 0000000.0.peg.2061